Cardiolipin Biosynthesis CL(i-12:0/a-15:0/i-14:0/18:2(9Z,11Z))[rac] (SMP0362853)

Organism: Homo sapiens
Category: Metabolite Pathway / Metabolic

Summary:
Cardiolipin (CL) is an important component of the inner mitochondrial membrane where it constitutes about 20% of the total lipid composition. It is essential for the optimal function of numerous enzymes that are involved in mitochondrial energy metabolism (Wikipedia). Cardiolipin biosynthesis occurs mainly in the mitochondria, but there also exists an alternative synthesis route for CDP-diacylglycerol that takes place in the endoplasmic reticulum. This second route may supplement this pathway. All membrane-localized enzymes are coloured dark green in the image. First, dihydroxyacetone phosphate (or glycerone phosphate) from glycolysis is used by the cytosolic enzyme glycerol-3-phosphate dehydrogenase [NAD(+)] to synthesize sn-glycerol 3-phosphate. Second, the mitochondrial outer membrane enzyme glycerol-3-phosphate acyltransferase esterifies an acyl-group to the sn-1 position of sn-glycerol 3-phosphate to form 1-acyl-sn-glycerol 3-phosphate (lysophosphatidic acid or LPA). Third, the enzyme 1-acyl-sn-glycerol-3-phosphate acyltransferase converts LPA into phosphatidic acid (PA or 1,2-diacyl-sn-glycerol 3-phosphate) by esterifying an acyl-group to the sn-2 position of the glycerol backbone. PA is then transferred to the inner mitochondrial membrane to continue cardiolipin synthesis. Fourth, magnesium-dependent phosphatidate cytidylyltransferase catalyzes the conversion of PA into CDP-diacylglycerol. Fifth, CDP-diacylglycerol--glycerol-3-phosphate 3-phosphatidyltransferase synthesizes phosphatidylglycerophosphate (PGP). Sixth, phosphatidylglycerophosphatase and protein-tyrosine phosphatase dephosphorylates PGP to form phosphatidylglycerol (PG). Last, cardiolipin synthase catalyzes the synthesis of cardiolipin by transferring a phosphatidyl group from a second CDP-diacylglycerol to PG. It requires a divalent metal cation cofactor.

Reactions among these elements:
1. Dihydroxyacetone phosphate + NADH => Glycerol 3-phosphate + NAD; enzyme: Glycerol-3-phosphate dehydrogenase [NAD(+)], cytoplasmic (GPD1)
2. Isododecanoyl-CoA + Glycerol 3-phosphate => Coenzyme A + LysoPA(i-12:0/0:0); enzyme: Glycerol-3-phosphate acyltransferase (GPAM)
3. LysoPA(i-12:0/0:0) + Anteisopentadecanoyl-CoA => PA(i-12:0/a-15:0) + Coenzyme A; enzyme: 1-Acyl-sn-glycerol-3-phosphate acyltransferase epsilon (AGPAT5)
4. Cytidine triphosphate + PA(i-12:0/a-15:0) => Pyrophosphate + CDP-DG(i-12:0/a-15:0); enzyme: Phosphatidate cytidylyltransferase 2 (CDS2)
5. CDP-DG(i-12:0/a-15:0) + Glycerol 3-phosphate => PGP(i-12:0/a-15:0) + Cytidine monophosphate; enzyme: CDP-diacylglycerol--glycerol-3-phosphate 3-phosphatidyltransferase, mitochondrial (PGS1)

Proteins:
Glycerol-3-phosphate dehydrogenase [NAD(+)], cytoplasmic (GPD1, P21695); 1-Acyl-sn-glycerol-3-phosphate acyltransferase epsilon (AGPAT5, Q9NUQ2); Phosphatidate cytidylyltransferase 2 (CDS2, O95674); CDP-diacylglycerol--glycerol-3-phosphate 3-phosphatidyltransferase, mitochondrial (PGS1, Q32NB8); Phosphatidylglycerophosphatase and protein-tyrosine phosphatase 1 (PTPMT1, Q8WUK0); Cardiolipin synthase (CRLS1, Q9UJA2); Glycerol-3-phosphate acyltransferase

Genes in the diagram:
GPAM

Metabolites:
Anteisopentadecanoyl-CoA; CDP-DG(i-12:0/a-15:0); CDP-DG(i-14:0/18:2(9Z,11Z)); Coenzyme A; Cytidine monophosphate; Cytidine triphosphate; Dihydroxyacetone phosphate; Glycerol 3-phosphate; Hydrogen Ion; Isododecanoyl-CoA; LysoPA(i-12:0/0:0); NAD; NADH; PA(i-12:0/a-15:0); PG(16:0/16:0); PGP(i-12:0/a-15:0); Phosphate; Pyrophosphate; Water

References:
PMID 16678169, PMID 21173190, PMID 22409430, PMID 18238778, PMID 16460752, PMID 24549054, PMID 7772607, PMID 14702039, PMID 17974005